Fatty acid metabolism - Alosa sapidissima (American shad) (part 2 of 2)
KEGG pathway asad01212
Organism: Alosa sapidissima (American shad) (Eukaryotes > Animals > Fishes > other Teleostei)
The steps and any description are KEGG's general ones. This genome's genes are matched to them by orthology.

beta-Oxidation (module M00087, complete in this genome):
25) Butanoyl-CoA <=> Crotonoyl-CoA. Butanoyl-CoA + FAD <=> FADH2 + Crotonoyl-CoA (R01175, EC 1.3.3.6, 1.3.8.1, 1.3.8.7). Catalysed by acyl-CoA oxidase: acox3, acox1; butyryl-CoA dehydrogenase: acads; acyl-CoA dehydrogenase: acadm; short-chain 2-methylacyl-CoA dehydrogenase: acadsb.
26) Crotonoyl-CoA <=> (S)-3-Hydroxybutanoyl-CoA. (S)-3-Hydroxybutanoyl-CoA <=> Crotonoyl-CoA + H2O (R03026, EC 4.2.1.17). Catalysed by enoyl-CoA hydratase: echs1; enoyl-CoA hydratase / 3-hydroxyacyl-CoA dehydrogenase / 3,2-trans-enoyl-CoA isomerase: ehhadh; enoyl-CoA hydratase / long-chain 3-hydroxyacyl-CoA dehydrogenase: hadhab, hadhaa.
27) (S)-3-Hydroxybutanoyl-CoA <=> Acetoacetyl-CoA. (S)-3-Hydroxybutanoyl-CoA + NAD+ <=> Acetoacetyl-CoA + NADH + H+ (R01975, EC 1.1.1.35). Catalysed by 3-hydroxyacyl-CoA dehydrogenase: hadh; enoyl-CoA hydratase / 3-hydroxyacyl-CoA dehydrogenase / 3,2-trans-enoyl-CoA isomerase: ehhadh.
28) Acetoacetyl-CoA <=> Acetyl-CoA. 2 Acetyl-CoA <=> CoA + Acetoacetyl-CoA (R00238, EC 2.3.1.16, 2.3.1.9). Catalysed by acetyl-CoA C-acetyltransferase: acat1, acat2; acetyl-CoA acyltransferase 2: acaa2; acetyl-CoA acyltransferase: hadhb; acetyl-CoA acyltransferase 1: acaa1.

Fatty acid elongation in mitochondria (module M00085, complete in this genome):
1) Acyl-CoA + Acetyl-CoA => 3-Oxoacyl-CoA. Acyl-CoA + Acetyl-CoA <=> CoA + 3-Oxoacyl-CoA (R00391, EC 2.3.1.16). Catalysed by acetyl-CoA acyltransferase 2: acaa2; acetyl-CoA acyltransferase: hadhb.
2) 3-Oxoacyl-CoA => (3S)-3-Hydroxyacyl-CoA. (3S)-3-Hydroxyacyl-CoA + NAD+ <=> 3-Oxoacyl-CoA + NADH + H+ (R01778, EC 1.1.1.211, 1.1.1.35). Catalysed by 3-hydroxyacyl-CoA dehydrogenase: hadh; enoyl-CoA hydratase / long-chain 3-hydroxyacyl-CoA dehydrogenase: hadhab, hadhaa.
3) (3S)-3-Hydroxyacyl-CoA => trans-2,3-Dehydroacyl-CoA. (3S)-3-Hydroxyacyl-CoA <=> trans-2,3-Dehydroacyl-CoA + H2O (R02685, EC 4.2.1.17). Catalysed by enoyl-CoA hydratase: echs1; enoyl-CoA hydratase / long-chain 3-hydroxyacyl-CoA dehydrogenase: hadhab, hadhaa.
4) trans-2,3-Dehydroacyl-CoA => Acyl-CoA. Acyl-CoA + NADP+ <=> trans-2,3-Dehydroacyl-CoA + NADPH + H+ (R07162, EC 1.3.1.38). Catalysed by mitochondrial enoyl-[acyl-carrier protein] reductase / trans-2-enoyl-CoA reductase: 121712136, mecr.
5) From the substrate of step 1: Butanoyl-CoA + Acetyl-CoA <=> 3-Oxohexanoyl-CoA. Reaction R01177 (acat1, acat2, acaa2, hadhb, acaa1), as in step 24 of module M00087.
6) 3-Oxohexanoyl-CoA <=> (S)-Hydroxyhexanoyl-CoA. Reaction R04748 (hadh, ehhadh, hadhab, hadhaa), as in step 23 of module M00087.
7) (S)-Hydroxyhexanoyl-CoA <=> trans-Hex-2-enoyl-CoA. Reaction R04749 (echs1, ehhadh, hadhab, hadhaa), as in step 22 of module M00087.
8) trans-Hex-2-enoyl-CoA => Hexanoyl-CoA. trans-Hex-2-enoyl-CoA + NADPH + H+ <=> Hexanoyl-CoA + NADP+ (R06985, EC 1.3.1.38). Catalysed by mitochondrial enoyl-[acyl-carrier protein] reductase / trans-2-enoyl-CoA reductase: 121712136, mecr.
9) Hexanoyl-CoA + Acetyl-CoA <=> 3-Oxooctanoyl-CoA. Reaction R04747 (acaa2, hadhb, acaa1), as in step 20 of module M00087.
10) 3-Oxooctanoyl-CoA <=> (S)-3-Hydroxyoctanoyl-CoA. Reaction R04745 (hadh, ehhadh, hadhab, hadhaa), as in step 19 of module M00087.
11) (S)-3-Hydroxyoctanoyl-CoA <=> trans-Oct-2-enoyl-CoA. Reaction R04746 (echs1, ehhadh, hadhab, hadhaa), as in step 18 of module M00087.
12) trans-Oct-2-enoyl-CoA => Octanoyl-CoA. Octanoyl-CoA + NADP+ <=> trans-Oct-2-enoyl-CoA + NADPH + H+ (R03776, EC 1.3.1.38). Catalysed by mitochondrial enoyl-[acyl-carrier protein] reductase / trans-2-enoyl-CoA reductase: 121712136, mecr.
13) Octanoyl-CoA + Acetyl-CoA <=> 3-Oxodecanoyl-CoA. Reaction R03778 (acaa2, hadhb, acaa1), as in step 16 of module M00087.
14) 3-Oxodecanoyl-CoA <=> (S)-Hydroxydecanoyl-CoA. Reaction R04743 (hadh, ehhadh, hadhab, hadhaa), as in step 15 of module M00087.
15) (S)-Hydroxydecanoyl-CoA <=> trans-Dec-2-enoyl-CoA. Reaction R04744 (echs1, ehhadh, hadhab, hadhaa), as in step 14 of module M00087.
16) trans-Dec-2-enoyl-CoA => Decanoyl-CoA. Decanoyl-CoA + NADP+ <=> trans-Dec-2-enoyl-CoA + NADPH + H+ (R04753, EC 1.3.1.38). Catalysed by mitochondrial enoyl-[acyl-carrier protein] reductase / trans-2-enoyl-CoA reductase: 121712136, mecr.
17) Decanoyl-CoA + Acetyl-CoA <=> 3-Oxododecanoyl-CoA. Reaction R04742 (acaa2, hadhb, acaa1), as in step 12 of module M00087.
18) 3-Oxododecanoyl-CoA <=> (S)-3-Hydroxydodecanoyl-CoA. Reaction R04741 (hadh, ehhadh, hadhab, hadhaa), as in step 11 of module M00087.
19) (S)-3-Hydroxydodecanoyl-CoA <=> 2-trans-Dodecenoyl-CoA. Reaction R04170 (echs1, ehhadh, hadhab, hadhaa), as in step 10 of module M00087.
20) 2-trans-Dodecenoyl-CoA => Lauroyl-CoA. Lauroyl-CoA + NADP+ <=> 2-trans-Dodecenoyl-CoA + NADPH + H+ (R03856, EC 1.3.1.38). Catalysed by mitochondrial enoyl-[acyl-carrier protein] reductase / trans-2-enoyl-CoA reductase: 121712136, mecr.
21) Lauroyl-CoA + Acetyl-CoA <=> 3-Oxotetradecanoyl-CoA. Reaction R03858 (acaa2, hadhb, acaa1), as in step 8 of module M00087.
22) 3-Oxotetradecanoyl-CoA <=> (S)-3-Hydroxytetradecanoyl-CoA. Reaction R04739 (hadh, ehhadh, hadhab, hadhaa), as in step 7 of module M00087.
23) (S)-3-Hydroxytetradecanoyl-CoA <=> trans-Tetradec-2-enoyl-CoA. Reaction R04740 (echs1, ehhadh, hadhab, hadhaa), as in step 6 of module M00087.
24) trans-Tetradec-2-enoyl-CoA => Tetradecanoyl-CoA. Tetradecanoyl-CoA + NADP+ <=> trans-Tetradec-2-enoyl-CoA + NADPH + H+ (R03989, EC 1.3.1.38). Catalysed by mitochondrial enoyl-[acyl-carrier protein] reductase / trans-2-enoyl-CoA reductase: 121712136, mecr.
25) Tetradecanoyl-CoA + Acetyl-CoA <=> 3-Oxopalmitoyl-CoA. Reaction R03991 (acaa2, hadhb, acaa1), as in step 4 of module M00087.
26) 3-Oxopalmitoyl-CoA <=> (S)-3-Hydroxyhexadecanoyl-CoA. Reaction R04737 (hadh, ehhadh, hadhab, hadhaa), as in step 3 of module M00087.
27) (S)-3-Hydroxyhexadecanoyl-CoA <=> trans-Hexadec-2-enoyl-CoA. Reaction R04738 (echs1, ehhadh, hadhab, hadhaa), as in step 2 of module M00087.
28) trans-Hexadec-2-enoyl-CoA => Palmitoyl-CoA. Palmitoyl-CoA + NADP+ <=> trans-Hexadec-2-enoyl-CoA + NADPH + H+ (R01278, EC 1.3.1.38). Catalysed by mitochondrial enoyl-[acyl-carrier protein] reductase / trans-2-enoyl-CoA reductase: 121712136, mecr.

beta-Oxidation, peroxisome, VLCFA (module M00861, complete in this genome):
1) (6Z,9Z,12Z,15Z,18Z,21Z)-Tetracosahexaenoyl-CoA => (2E,6Z,9Z,12Z,15Z,18Z,21Z)-Tetracosaheptaenoyl-CoA. (6Z,9Z,12Z,15Z,18Z,21Z)-Tetracosahexaenoyl-CoA + Oxygen <=> (2E,6Z,9Z,12Z,15Z,18Z,21Z)-Tetracosaheptaenoyl-CoA + Hydrogen peroxide (R07934, EC 1.3.3.6). Catalysed by acyl-CoA oxidase: acox3, acox1.
2) (2E,6Z,9Z,12Z,15Z,18Z,21Z)-Tetracosaheptaenoyl-CoA => (3R,6Z,9Z,12Z,15Z,18Z,21Z)-3-Hydroxytetracosahexaenoyl-CoA. (3R,6Z,9Z,12Z,15Z,18Z,21Z)-3-Hydroxytetracosahexaenoyl-CoA <=> (2E,6Z,9Z,12Z,15Z,18Z,21Z)-Tetracosaheptaenoyl-CoA + H2O (R07935, EC 4.2.1.119). Catalysed by (3R)-3-hydroxyacyl-CoA dehydrogenase / 3a,7a,12a-trihydroxy-5b-cholest-24-enoyl-CoA hydratase / enoyl-CoA hydratase 2: hsd17b4 (121716010).
3) (3R,6Z,9Z,12Z,15Z,18Z,21Z)-3-Hydroxytetracosahexaenoyl-CoA => (6Z,9Z,12Z,15Z,18Z,21Z)-3-Oxotetracosahexaenoyl-CoA. (3R,6Z,9Z,12Z,15Z,18Z,21Z)-3-Hydroxytetracosahexaenoyl-CoA + NAD+ <=> (6Z,9Z,12Z,15Z,18Z,21Z)-3-Oxotetracosahexaenoyl-CoA + NADH + H+ (R07936, EC 1.1.1.-). Catalysed by (3R)-3-hydroxyacyl-CoA dehydrogenase / 3a,7a,12a-trihydroxy-5b-cholest-24-enoyl-CoA hydratase / enoyl-CoA hydratase 2: hsd17b4.
4) (6Z,9Z,12Z,15Z,18Z,21Z)-3-Oxotetracosahexaenoyl-CoA => (4Z,7Z,10Z,13Z,16Z,19Z)-Docosahexaenoyl-CoA. (4Z,7Z,10Z,13Z,16Z,19Z)-Docosahexaenoyl-CoA + Acetyl-CoA <=> CoA + (6Z,9Z,12Z,15Z,18Z,21Z)-3-Oxotetracosahexaenoyl-CoA (R07937, EC 2.3.1.16, 2.3.1.176). Catalysed by acetyl-CoA acyltransferase 1: acaa1; sterol carrier protein 2: scp2a (121678482).
5) New starting compound: (6Z,9Z,12Z,15Z,18Z)-Tetracosapentaenoyl-CoA => (2E,6Z,9Z,12Z,15Z,18Z)-Tetracosahexaenoyl-CoA. (6Z,9Z,12Z,15Z,18Z)-Tetracosapentaenoyl-CoA + Oxygen <=> (2E,6Z,9Z,12Z,15Z,18Z)-Tetracosahexaenoyl-CoA + Hydrogen peroxide (R07950, EC 1.3.3.6). Catalysed by acyl-CoA oxidase: acox3, acox1.
6) (2E,6Z,9Z,12Z,15Z,18Z)-Tetracosahexaenoyl-CoA => (3R,6Z,9Z,12Z,15Z,18Z)-3-Hydroxytetracosapentaenoyl-CoA. (3R,6Z,9Z,12Z,15Z,18Z)-3-Hydroxytetracosapentaenoyl-CoA <=> (2E,6Z,9Z,12Z,15Z,18Z)-Tetracosahexaenoyl-CoA + H2O (R07951, EC 4.2.1.119). Catalysed by (3R)-3-hydroxyacyl-CoA dehydrogenase / 3a,7a,12a-trihydroxy-5b-cholest-24-enoyl-CoA hydratase / enoyl-CoA hydratase 2: hsd17b4.
7) (3R,6Z,9Z,12Z,15Z,18Z)-3-Hydroxytetracosapentaenoyl-CoA => (6Z,9Z,12Z,15Z,18Z)-3-Oxotetracosapentaenoyl-CoA. (3R,6Z,9Z,12Z,15Z,18Z)-3-Hydroxytetracosapentaenoyl-CoA + NAD+ <=> (6Z,9Z,12Z,15Z,18Z)-3-Oxotetracosapentaenoyl-CoA + NADH + H+ (R07952, EC 1.1.1.-). Catalysed by (3R)-3-hydroxyacyl-CoA dehydrogenase / 3a,7a,12a-trihydroxy-5b-cholest-24-enoyl-CoA hydratase / enoyl-CoA hydratase 2: hsd17b4.
8) (6Z,9Z,12Z,15Z,18Z)-3-Oxotetracosapentaenoyl-CoA => (4Z,7Z,10Z,13Z,16Z)-Docosapentaenoyl-CoA. (4Z,7Z,10Z,13Z,16Z)-Docosapentaenoyl-CoA + Acetyl-CoA <=> CoA + (6Z,9Z,12Z,15Z,18Z)-3-Oxotetracosapentaenoyl-CoA (R07953, EC 2.3.1.16, 2.3.1.176). Catalysed by acetyl-CoA acyltransferase 1: acaa1; sterol carrier protein 2: scp2a.

Fatty acid biosynthesis, initiation (module M00082, complete in this genome):
1) Acetyl-CoA => Malonyl-CoA. ATP + Acetyl-CoA + HCO3- <=> ADP + Orthophosphate + Malonyl-CoA (R00742, EC 6.4.1.2). Catalysed by acetyl-CoA carboxylase / biotin carboxylase 1: 121683286, acaca (121709740).
2) Malonyl-CoA => Malonyl-[acyl-carrier protein]. Malonyl-CoA + Acyl-carrier protein <=> CoA + Malonyl-[acyl-carrier protein] (R01626, EC 2.3.1.39, 2.3.1.85). Catalysed by [acyl-carrier-protein] S-malonyltransferase: mcat (121697252); fatty acid synthase, animal type: fasn.
3) From the substrate of step 1: Acetyl-CoA => Acetyl-[acyl-carrier protein]. Acetyl-CoA + Acyl-carrier protein <=> CoA + Acetyl-[acyl-carrier protein] (R01624, EC 2.3.1.85). Catalysed by fatty acid synthase, animal type: fasn.
4) Acetyl-[acyl-carrier protein] + Malonyl-[acyl-carrier protein] => Acetoacetyl-[acp]. Reaction R04355 (fasn, oxsm), as in step 1 of module M00083.

Further reactions:
- Hexadecanoic acid => Palmitoyl-CoA. ATP + Hexadecanoic acid + CoA <=> AMP + Palmitoyl-CoA + Diphosphate (R01280, EC 6.2.1.3). Catalysed by long-chain-fatty-acid---CoA ligase: 121694375, acsl4a (121695025), acsl5 (121697030), acsl6 (121708442), acsl4b (121710050), acsl3b (121711196), acsl1a (121712771), acsl2 (121714757); long-chain-fatty-acid---CoA ligase: 121715552, acsbg1 (121723449), acsbg2 (121724767).
- Hexadecanoyl-[acp] => Hexadecanoic acid. Hexadecanoyl-[acp] + H2O <=> Acyl-carrier protein + Hexadecanoic acid (R01706, EC 2.3.1.85). Catalysed by fatty acid synthase, animal type: fasn.
- Hexadecanoyl-[acp] => 3-Oxostearoyl-[acp]. Hexadecanoyl-[acp] + Malonyl-[acyl-carrier protein] <=> 3-Oxostearoyl-[acp] + Acyl-carrier protein + CO2 (R07762, EC 2.3.1.179, 2.3.1.199). Catalysed by 3-oxoacyl-[acyl-carrier-protein] synthase II: oxsm; elongation of very long chain fatty acids protein 6: elovl6 (121682038), elovl6l (121685015), 121699894.
- Palmitoyl-CoA => Hexadecanoic acid. Palmitoyl-CoA + H2O <=> CoA + Hexadecanoic acid (R01274, EC 3.1.2.22). Catalysed by palmitoyl-protein thioesterase: ppt1 (121695324), ppt2b (121695902), 121720976, 121720977.
- Palmitoyl-CoA => 3-Oxostearoyl-CoA. Malonyl-CoA + Palmitoyl-CoA <=> 3-Oxostearoyl-CoA + CoA + CO2 (R07758, EC 2.3.1.199). Catalysed by elongation of very long chain fatty acids protein 6: elovl6, elovl6l, 121699894.
- 3-Oxostearoyl-CoA => 3-Hydroxyoctadecanoyl-CoA. 3-Oxostearoyl-CoA + NADPH + H+ <=> 3-Hydroxyoctadecanoyl-CoA + NADP+ (R07759, EC 1.1.1.330). Catalysed by 17beta-estradiol 17-dehydrogenase / very-long-chain 3-oxoacyl-CoA reductase: hsd17b12b (121681984), hsd20b2 (121709153), hsd17b12a (121723665).
- 3-Hydroxyoctadecanoyl-CoA => (2E)-Octadecenoyl-CoA. 3-Hydroxyoctadecanoyl-CoA <=> (2E)-Octadecenoyl-CoA + H2O (R07760, EC 4.2.1.134). Catalysed by very-long-chain (3R)-3-hydroxyacyl-CoA dehydratase: hacd1 (121688527), hacd4 (121689841), hacd2 (121704077), hacd3 (121724013).
- (2E)-Octadecenoyl-CoA => Stearoyl-CoA. (2E)-Octadecenoyl-CoA + NADPH + H+ <=> Stearoyl-CoA + NADP+ (R07761, EC 1.3.1.93). Catalysed by very-long-chain enoyl-CoA reductase: 121688570, tecra (121706084), tecrb (121719537), 121724837.
- Links Stearoyl-CoA and Oleoyl-CoA. Stearoyl-CoA + 2 Ferrocytochrome b5 + Oxygen + 2 H+ <=> Oleoyl-CoA + 2 Ferricytochrome b5 + 2 H2O (R02222, EC 1.14.19.1). Catalysed by stearoyl-CoA desaturase (Delta-9 desaturase): scdb (121685496), scd (121699884).
- Linoleoyl-CoA => gamma-Linolenoyl-CoA. Linoleoyl-CoA + 2 Ferrocytochrome b5 + Oxygen + 2 H+ <=> gamma-Linolenoyl-CoA + 2 Ferricytochrome b5 + 2 H2O (R03814, EC 1.14.19.3). Catalysed by acyl-CoA 6-desaturase (Delta-6 desaturase): fads2 (121723646).
- (9Z,12Z,15Z)-Octadecatrienoyl-CoA => (6Z,9Z,12Z,15Z)-Octadecatetraenoyl-CoA. (9Z,12Z,15Z)-Octadecatrienoyl-CoA + 2 Ferrocytochrome b5 + Oxygen + 2 H+ <=> (6Z,9Z,12Z,15Z)-Octadecatetraenoyl-CoA + 2 Ferricytochrome b5 + 2 H2O (R07933, EC 1.14.19.3). Catalysed by acyl-CoA 6-desaturase (Delta-6 desaturase): fads2.
- Oleoyl-CoA => (6Z,9Z)-Octadecadienoyl-CoA. Oleoyl-CoA + 2 Ferrocytochrome b5 + Oxygen + 2 H+ <=> (6Z,9Z)-Octadecadienoyl-CoA + 2 Ferricytochrome b5 + 2 H2O (R12167, EC 1.14.19.3). Catalysed by acyl-CoA 6-desaturase (Delta-6 desaturase): fads2.
- L-Palmitoylcarnitine => Palmitoyl-CoA. Palmitoyl-CoA + L-Carnitine <=> CoA + L-Palmitoylcarnitine (R01923, EC 2.3.1.21). Catalysed by carnitine O-palmitoyltransferase 1, liver isoform: 121681230, cpt1a2b (121704759), cpt1ab (121723215), cpt1b (121723753); carnitine O-palmitoyltransferase 2: cpt2 (121677954).
- (9Z,12Z,15Z,18Z,21Z)-Tetracosapentaenoyl-CoA => (6Z,9Z,12Z,15Z,18Z,21Z)-Tetracosahexaenoyl-CoA. (9Z,12Z,15Z,18Z,21Z)-Tetracosapentaenoyl-CoA + 2 Ferrocytochrome b5 + Oxygen + 2 H+ <=> (6Z,9Z,12Z,15Z,18Z,21Z)-Tetracosahexaenoyl-CoA + 2 Ferricytochrome b5 + 2 H2O (R11110, EC 1.14.19.3). Catalysed by acyl-CoA 6-desaturase (Delta-6 desaturase): fads2.
- (9Z,12Z,15Z,18Z)-Tetracosatetraenoyl-CoA => (6Z,9Z,12Z,15Z,18Z)-Tetracosapentaenoyl-CoA. (9Z,12Z,15Z,18Z)-Tetracosatetraenoyl-CoA + 2 Ferrocytochrome b5 + Oxygen + 2 H+ <=> (6Z,9Z,12Z,15Z,18Z)-Tetracosapentaenoyl-CoA + 2 Ferricytochrome b5 + 2 H2O (R11111, EC 1.14.19.3). Catalysed by acyl-CoA 6-desaturase (Delta-6 desaturase): fads2.
- Icosenoyl-CoA => (8Z,11Z)-Icosadienoyl-CoA. Icosenoyl-CoA + 2 Ferrocytochrome b5 + Oxygen + 2 H+ <=> (8Z,11Z)-Icosadienoyl-CoA + 2 Ferricytochrome b5 + 2 H2O (R12168, EC 1.14.19.3). Catalysed by acyl-CoA 6-desaturase (Delta-6 desaturase): fads2.
- (11Z,14Z,17Z)-Icosatrienoyl-CoA => (8Z,11Z,14Z,17Z)-Icosatetraenoyl-CoA. (11Z,14Z,17Z)-Icosatrienoyl-CoA + 2 Ferrocytochrome b5 + Oxygen + 2 H+ <=> (8Z,11Z,14Z,17Z)-Icosatetraenoyl-CoA + 2 Ferricytochrome b5 + 2 H2O (R12170, EC 1.14.19.3). Catalysed by acyl-CoA 6-desaturase (Delta-6 desaturase): fads2.
- (11Z,14Z)-Icosadienoyl-CoA => 8,11,14-Eicosatrienoyl-CoA. (11Z,14Z)-Icosadienoyl-CoA + 2 Ferrocytochrome b5 + Oxygen + 2 H+ <=> 8,11,14-Eicosatrienoyl-CoA + 2 Ferricytochrome b5 + 2 H2O (R12171, EC 1.14.19.3). Catalysed by acyl-CoA 6-desaturase (Delta-6 desaturase): fads2.
- Malonate => Malonyl-CoA. ATP + Malonate + CoA <=> AMP + Diphosphate + Malonyl-CoA (R12300, EC 6.2.1.76, 6.2.1.-). Catalysed by malonyl-CoA/methylmalonyl-CoA synthetase: acsf3 (121681966).

Other genes on the map:
- elovl2 (121688456): (RefSeq) elongation of very long chain fatty acids protein 2 [K10205; EC 2.3.1.199]
- elovl5 (121685919): (RefSeq) elongation of very long chain fatty acids protein 5 [K10244; EC 2.3.1.199]
- elovl1b (121677524): (RefSeq) elongation of very long chain fatty acids protein 1b [K10247; EC 2.3.1.199]
- elovl1a (121705596): (RefSeq) elongation of very long chain fatty acids protein 1a [K10247; EC 2.3.1.199]
- 121678302: elongation of very long chain fatty acids protein 4-like [K10249; EC 2.3.1.199]
- elovl8b (121678303): (RefSeq) ELOVL fatty acid elongase 8b isoform X1 [K10249; EC 2.3.1.199]
- 121711908: LOW QUALITY PROTEIN: elongation of very long chain fatty acids protein 4-like [K10249; EC 2.3.1.199]
- elovl8a (121713076): (RefSeq) ELOVL fatty acid elongase 8a [K10249; EC 2.3.1.199]
- elovl4a (121720688): (RefSeq) elongation of very long chain fatty acids protein 4a [K10249; EC 2.3.1.199]
- 121680909: elongation of very long chain fatty acids protein 7-like [K10250; EC 2.3.1.199]
- elovl7a (121714747): (RefSeq) elongation of very long chain fatty acids protein 7a isoform X1 [K10250; EC 2.3.1.199]
- hsd17b8 (121695567): (RefSeq) estradiol 17-beta-dehydrogenase 8 isoform X1 [K13370; EC 1.1.1.62, 1.1.1.239]

Modules complete in this genome:
- beta-Oxidation, acyl-CoA synthesis (M00086)
- Fatty acid elongation in endoplasmic reticulum (M00415)
- Fatty acid biosynthesis, initiation (M00082)
- Fatty acid biosynthesis, elongation (M00083)
- Fatty acid elongation in mitochondria (M00085)
- beta-Oxidation (M00087)
- beta-Oxidation, peroxisome, VLCFA (M00861)
